Carbon fixation in photosynthetic organisms in Pasteurella multocida (strain Pm70)
Subsystem of Path2Models BMID000000141676, a genome-scale metabolic model of Pasteurella multocida (strain Pm70). It holds 19 reactions and 21 genes.
The model assigns no subsystems; reactions are grouped by the KEGG pathway of their KEGG reaction, so a group may be only a fragment of its pathway. Arrows are two-way because the pipeline did not curate directions.

- D-fructofuranose 1,6-bisphosphate(4-) ⇌ D-glyceraldehyde 3-phosphate + glycerone phosphate in the intracellular. D-fructose-1,6-bisphosphate D-glyceraldehyde-3-phosphate-lyase (glycerone-phosphate-forming) (EC 4.1.2.13), encoded by PM1373 or PM1861.
- H(+) + NADH(2-) + 3-phosphonato-D-glyceroyl phosphate(4-) ⇌ D-glyceraldehyde 3-phosphate + NAD(+) + phosphate in the intracellular. D-glyceraldehyde-3-phosphate:NAD+ oxidoreductase (phosphorylating) (EC 1.2.1.12, 1.2.1.13, 1.2.1.59), encoded by PM0924.
- glycerone phosphate ⇌ D-glyceraldehyde 3-phosphate in the intracellular. D-glyceraldehyde-3-phosphate aldose-ketose-isomerase (EC 5.3.1.1), encoded by PM1311 or PM1640.
- sedoheptulose 7-phosphate(2-) + D-glyceraldehyde 3-phosphate ⇌ D-xylulose 5-phosphate(2-) + D-ribose 5-phosphate in the intracellular. Sedoheptulose-7-phosphate:D-glyceraldehyde-3-phosphate glycolaldehyde transferase (EC 2.2.1.1), encoded by PM1242 or PM1638.
- D-ribulose 5-phosphate(2-) ⇌ D-ribose 5-phosphate in the intracellular. D-ribose-5-phosphate aldose-ketose-isomerase (EC 5.3.1.20, 5.3.1.6), encoded by PM1645 or PM1670.
- D-xylulose 5-phosphate(2-) ⇌ D-ribulose 5-phosphate(2-) in the intracellular. D-Ribulose-5-phosphate 3-epimerase (EC 5.1.3.1), encoded by PM1280 or PM1619.
- D-xylulose 5-phosphate(2-) + D-erythrose 4-phosphate(2-) ⇌ D-glyceraldehyde 3-phosphate + beta-D-fructofuranose 6-phosphate(2-) in the intracellular. D-Fructose 6-phosphate:D-glyceraldehyde-3-phosphate glycolaldehyde transferase (EC 2.2.1.1), encoded by PM1242 or PM1638.
- H(+) + 3-phosphonato-D-glyceroyl phosphate(4-) + NADPH ⇌ NADP(+) + D-glyceraldehyde 3-phosphate + phosphate in the intracellular. D-glyceraldehyde-3-phosphate:NADP+ oxidoreductase (phosphorylating) (EC 1.2.1.13, 1.2.1.59), encoded by PM0924.
- CO(2) + pyruvate + NADPH ⇌ NADP(+) + (S)-malate in the intracellular. (S)-Malate:NADP+ oxidoreductase(oxaloacetate-decarboxylating) (EC 1.1.1.38, 1.1.1.39, 1.1.1.40, 4.1.1.3), encoded by PM0002.
- H(+) + NADH(2-) + oxaloacetate ⇌ NAD(+) + (S)-malate in the intracellular. (S)-malate:NAD+ oxidoreductase (EC 1.1.1.299, 1.1.1.37, 1.1.1.38), encoded by PM0550.
- NAD(+) + (S)-malate ⇌ NADH(2-) + CO(2) + pyruvate in the intracellular. (S)-malate:NAD+ oxidoreductase (decarboxylating) (EC 1.1.1.38, 1.1.1.39, 1.1.1.40, 4.1.1.3), encoded by PM0002.
- CO(2) + ADP + phosphoenolpyruvate ⇌ ATP + oxaloacetate in the intracellular. ATP:oxaloacetate carboxy-lyase (transphosphorylating;phosphoenolpyruvate-forming) (EC 4.1.1.49), encoded by PM1542 or PM0546.
- oxaloacetate + L-glutamate ⇌ 2-oxoglutarate + L-aspartate(1-) in the intracellular. L-Aspartate:2-oxoglutarate aminotransferase (EC 2.6.1.1), encoded by PM0621 or PM0052.
- pyruvate + L-glutamate ⇌ 2-oxoglutarate + L-alanine zwitterion in the intracellular. L-Alanine:2-oxoglutarate aminotransferase (EC 2.6.1.2), encoded by PM0052 or PM0621.
- H(+) + oxaloacetate + phosphate ⇌ CO(2) + H2O + phosphoenolpyruvate in the intracellular. phosphate:oxaloacetate carboxy-lyase (adding phosphate;phosphoenolpyruvate-forming) (EC 4.1.1.31), encoded by PM0546 or PM1542.
- H(+) + oxaloacetate + NADPH ⇌ NADP(+) + (S)-malate in the intracellular. (S)-malate:NADP+ oxidoreductase (EC 1.1.1.299, 1.1.1.82), encoded by PM0550.
- H2O + D-fructofuranose 1,6-bisphosphate(4-) ⇌ beta-D-fructofuranose 6-phosphate(2-) + phosphate in the intracellular. D-Fructose-1,6-bisphosphate 1-phosphohydrolase (EC 3.1.3.11), encoded by PM0930 or PM1482 or PM0069.
- D-erythrose 4-phosphate(2-) + glycerone phosphate ⇌ sedoheptulose 1,7-bisphosphate(4-) in the intracellular. Sedoheptulose 1,7-bisphosphate D-glyceraldehyde-3-phosphate-lyase (EC 4.1.2.-, 4.1.2.13), encoded by PM1373 or PM1861.
- 3-phosphonato-D-glyceroyl phosphate(4-) + ADP ⇌ 3-phospho-D-glycerate + ATP in the intracellular. ATP:3-phospho-D-glycerate 1-phosphotransferase (EC 2.7.2.3), encoded by PM1860.

Genes: PM1373, PM1861, PM0924, PM1311, PM1640, PM0930, PM1482, PM0069, PM1860, PM1542, PM0546, PM0550, PM1242, PM1638, PM1645, PM1670, PM1280, PM1619, PM0621, PM0052, PM0002